Lactobacillus plantarum strain ATCC 8014 (Tjmoutinho/Lactobacillus): Primary bile acid biosynthesis
Organism: Lactiplantibacillus plantarum
6 reactions and 5 genes.
The model file names no subsystems; reactions are grouped by the subsystem or pathway that their identifiers have in BiGG, VMH, KEGG or MetaCyc, so a group may be only a fragment of its pathway.

1. chenodeoxycholoyltaurine amidohydrolase, EC 3.5.1.24, 3.5.1.74
   H2O + Taurochenodeoxycholate <-> Taurine + Chenodiol  (cytosol)
   Genes: 1590_._619_._peg_._1763

2. Taurocholate amidohydrolase, EC 3.5.1.24
   H2O + Taurocholate <-> Taurine + Cholate  (cytosol)
   Genes: 1590_._619_._peg_._1763

3. Glycocholate amidohydrolase, EC 3.5.1.24
   H2O + Glycocholate <-> Glycine + Cholate  (cytosol)
   Genes: 1590_._619_._peg_._1763

4. Glycochenodeoxycholate amidohydrolase, EC 3.5.1.24
   H2O + Glycochenodeoxycholate <-> Glycine + Chenodiol  (cytosol)
   Genes: 1590_._619_._peg_._1763

5. 3alpha,7alpha,12alpha-trihydroxy-5beta-cholanoyl-CoA:propanoyl-CoA C-acyltransferase, EC 2.3.1.176
   Propionyl-CoA + Choloyl-CoA <-> CoA + 3alpha,7alpha,12alpha-Trihydroxy-5beta-24-oxocholestanoyl-CoA  (cytosol)
   Genes: 1590_._619_._peg_._1718 or 1590_._619_._peg_._2349 or 1590_._619_._peg_._2436 or 1590_._619_._peg_._352

6. Propanoyl-CoA:acetyl-CoA C-acyltransferase, EC 2.3.1.176
   Propionyl-CoA + Chenodeoxycholoyl-CoA <-> CoA + 3alpha,7alpha-Dihydroxy-5beta-24-oxocholestanoyl-CoA  (cytosol)
   Genes: 1590_._619_._peg_._1718 or 1590_._619_._peg_._2349 or 1590_._619_._peg_._2436 or 1590_._619_._peg_._352

Genes: 1590_._619_._peg_._1763, 1590_._619_._peg_._1718, 1590_._619_._peg_._2349, 1590_._619_._peg_._2436, 1590_._619_._peg_._352